# Pentose and glucuronate interconversions - Acidovorax sp. KKS102
KEGG pathway ack00040
Organism: Acidovorax sp. KKS102 (Prokaryotes > Bacteria > Betaproteobacteria > Acidovorax)
Derived from the reference map by orthology, which does not show that the pathway is active here.
Class: Metabolism > Carbohydrate metabolism

[Reactions]
D-Xylulose <=> D-Xylulose 5-phosphate. ATP + D-Xylulose <=> ADP + D-Xylulose 5-phosphate (R01639, EC 2.7.1.17). Catalysed by xylulokinase: C380_08955.
D-Glucose 1-phosphate => UDP-glucose. UTP + D-Glucose 1-phosphate <=> Diphosphate + UDP-glucose (R00289, EC 2.7.7.9). Catalysed by UTP--glucose-1-phosphate uridylyltransferase: C380_18390.
D-Xylose => D-Xylonolactone. D-Xylose + NAD+ <=> D-Xylonolactone + NADH + H+ (R01429, EC 1.1.1.175). Catalysed by D-xylose 1-dehydrogenase: C380_10505.
D-Xylonolactone <=> D-Xylonate. D-Xylonolactone + H2O <=> D-Xylonate (R02427, EC 3.1.1.110). Catalysed by xylono-1,5-lactonase: C380_10510.
D-Xylonate <=> 2-Dehydro-3-deoxy-D-xylonate. D-Xylonate <=> 2-Dehydro-3-deoxy-D-xylonate + H2O (R02429, EC 4.2.1.82). Catalysed by xylonate dehydratase: C380_18460.
2,5-Dioxopentanoate => 2-Oxoglutarate. 2,5-Dioxopentanoate + NADP+ + H2O <=> 2-Oxoglutarate + NADPH + H+ (R00264, EC 1.2.1.26). Catalysed by 2,5-dioxopentanoate dehydrogenase: C380_00975.
2,5-Dioxopentanoate => 2-Oxoglutarate. 2,5-Dioxopentanoate + NAD+ + H2O <=> 2-Oxoglutarate + NADH + H+ (R11768, EC 1.2.1.-). Catalysed by alpha-ketoglutaric semialdehyde dehydrogenase: C380_19545, C380_10495.
D-Ribulose 5-phosphate <=> D-Xylulose 5-phosphate (R01529, EC 5.1.3.1). Catalysed by ribulose-phosphate 3-epimerase: C380_22135.
Ribitol <=> D-Ribulose. Ribitol + NAD+ <=> D-Ribulose + NADH + H+ (R01895, EC 1.1.1.56). Catalysed by ribitol 2-dehydrogenase: C380_08940.
D-Arabitol <=> D-Xylulose. D-Arabitol + NAD+ <=> D-Xylulose + NADH + H+ (R05604, EC 1.1.1.11). Catalysed by D-arabinitol 4-dehydrogenase: C380_08945.
